A KEGG organism pathway
Organism: Chlamydia pneumoniae CWL029 (Prokaryotes > Bacteria > Chlamydiota > Chlamydia)
The steps and any description are KEGG's general ones. This genome's genes are matched to them by orthology.

Reactions
- [Dihydrolipoyllysine-residue succinyltransferase] S-glutaryldihydrolipoyllysine => Glutaryl-CoA. Glutaryl-CoA + Enzyme N6-(dihydrolipoyl)lysine <=> CoA + [Dihydrolipoyllysine-residue succinyltransferase] S-glutaryldihydrolipoyllysine (R02571, EC 2.3.1.61). Catalysed by 2-oxoglutarate dehydrogenase E2 component (dihydrolipoamide succinyltransferase): sucB_1 (CPn_0377), sucB_2 (CPn_0527).
- Enzyme N6-(dihydrolipoyl)lysine => Enzyme N6-(lipoyl)lysine. Enzyme N6-(dihydrolipoyl)lysine + NAD+ <=> Enzyme N6-(lipoyl)lysine + NADH + H+ (R07618, EC 1.8.1.4). Catalysed by dihydrolipoyl dehydrogenase: lpdA (CPn_0833).

The pathway described above: Lysine degradation - Chlamydia pneumoniae CWL029
KEGG pathway cpn00310
Class: Metabolism > Amino acid metabolism
